Organism: Saccharomyces cerevisiae S288C
Source: YMDB

Proteins
Probable 1-acyl-sn-glycerol-3-phosphate acyltransferase (SLC1, YDL052C, P33333); Glycerol-3-phosphate O-acyltransferase 1 (GPT1, YBL011W, P32784); Glycerol-3-phosphate O-acyltransferase 2 (GPT2, YKR067W, P36148); Lysophospholipid acyltransferase (ALE1, YOR175C, Q08548); CDP-diacylglycerol--glycerol-3-phosphate 3-phosphatidyltransferase (PGS1, YCL004W, P25578); Phosphatidate cytidylyltransferase (CDS1, YBR029C, P38221); Cardiolipin synthase (CRD1, YDL142C, Q07560); Lipase 5 (TGL5, YOR081C, Q12043); Lipase 4 (TGL4, YKR089C, P36165); Phosphatidylglycerophosphatase GEP4, mitochondrial (GEP4, YHR100C, P38812); Taz1p (N1NWI7); Cld1p (N1P9W4); Mitochondrial distribution and morphology protein 35 (MDM35, YKL053C-A, O60200); Mitochondrial distribution and morphology protein 10 (MDM10, YAL010C, P18409); Maintenance of mitochondrial morphology protein 1 (MMM1, YLL006W, P41800); Mitochondrial distribution and morphology protein 34 (MDM34, YGL219C, P53083); Phosphatidate cytidylyltransferase, mitochondrial (TAM41, YGR046W, P53230); Protein UPS1, mitochondrial (UPS1, YLR193C, Q05776); Lysophosphatidic acid:oleoyl-CoA acyltransferase 1 (LOA1, YPR139C, Q06508); Mitochondrial distribution and morphology protein 12 (MDM12, YOL009C, Q92328)

Metabolites
Coenzyme A; Glycerol 3-phosphate; Pyrophosphate; LPA(16:0/0:0); Cytidine triphosphate; Palmityl-CoA; Dihydroxyacetone phosphate; Cytidine monophosphate; NADPH; NADP; hexadec-2-enoyl-CoA; palmitoyl-CoA; hydron; water; phosphate; PA(16:0/16:1(9Z)); PA(16:0/18:1(9Z)); PG(16:0/18:1(9Z)); CL(16:0/18:1(9Z)/18:1(9Z)/20:1(13Z)); 1-MLCL(0:0/16:0/16:0/16:0); 2-MLCL(16:0/16:0/16:0/0:0); CDP-DG(16:0/18:1(9Z)); CDP-DG(18:1(9Z)/20:1(13Z)); PGP(16:0/18:1(9Z)); Glycerone phosphate

Reactions of these enzymes among the pathway's metabolites
1. PA(16:0/18:1(9Z)) + Hydrogen Ion + Cytidine triphosphate => Pyrophosphate + CDP-DG(16:0/18:1(9Z)); enzyme: Phosphatidate cytidylyltransferase (CDS1), Phosphatidate cytidylyltransferase, mitochondrial (TAM41)
2. CDP-DG(16:0/18:1(9Z)) + Glycerol 3-phosphate => PGP(16:0/18:1(9Z)) + Hydrogen Ion + Cytidine monophosphate; enzyme: CDP-diacylglycerol--glycerol-3-phosphate 3-phosphatidyltransferase (PGS1)
3. PGP(16:0/18:1(9Z)) + Water => Phosphate + PG(16:0/18:1(9Z)); enzyme: Phosphatidylglycerophosphatase GEP4, mitochondrial (GEP4)
4. PG(16:0/18:1(9Z)) + CDP-DG(18:1(9Z)/20:1(13Z)) => Cytidine monophosphate + Hydrogen Ion + CL(16:0/18:1(9Z)/18:1(9Z)/20:1(13Z)); enzyme: Cardiolipin synthase (CRD1)
5. CL(16:0/18:1(9Z)/18:1(9Z)/20:1(13Z)) => 1-MLCL(0:0/16:0/16:0/16:0); enzyme: Cld1p (N1P9W4)
6. 2-MLCL(16:0/16:0/16:0/0:0) => CL(16:0/18:1(9Z)/18:1(9Z)/20:1(13Z)); enzyme: Taz1p (N1NWI7)

Pathway: Cardiolipin Biosynthesis CL(16:0/18:1(9Z)/18:1(9Z)/20:1(13Z)) (PW012624)